One subsystem of output_orthofinder_from_IAI1 (PaulineGHG/aucomana), a genome-scale metabolic model of an organism or community that the file does not name: 6 reactions and 14 genes.

1. 2-oxoglutarate dehydrogenase complex
   2-oxoglutarate + CoA + NAD+ -> succinyl-CoA + CO2 + NADH  (cytosol)
   Genes: (c0803) or (c0804)

2. succinyl-CoA synthetase
   succinate + CoA + ATP <-> succinyl-CoA + ADP + phosphate  (cytosol)
   Genes: (c0806) or (c0805)

3. aspartate aminotransferase, PLP-dependent
   L-aspartate + 2-oxoglutarate <-> oxaloacetate + L-glutamate  (cytosol)
   Genes: c1070

4. malate dehydrogenase, NAD(P)-binding
   (S)-malate + NAD+ <-> oxaloacetate + NADH + H+  (cytosol)
   Genes: (c3991) or (c1912)

5. fumarate hydratase (fumarase C),aerobic Class II
   (S)-malate <-> H2O + fumarate  (cytosol)
   Genes: (c2004) or (c5127) or (c2003)

6. fumarate reductase (anaerobic)
   an electron-transfer quinone + succinate <-> an electron-transfer quinol + fumarate  (cytosol)
   Genes: (c5241) or (c5242) or (c0802) or (c0801)

Subsystem: TCA cycle VIII (Chlamydia)